One subsystem of bin.4.permissive (franciscozorrilla/metaGEM), a genome-scale metabolic model of an organism or community that the file does not name: 13 reactions and 2 genes.
The model file names no subsystems; reactions are grouped by the subsystem or pathway that their identifiers have in BiGG, VMH, KEGG or MetaCyc, so a group may be only a fragment of its pathway.

1. Fatty acid biosynthesis (n-C10:0)
   Acetoacetyl-ACP + 11 H+ + 3 Malonyl-[acyl-carrier protein] + 8 Nicotinamide adenine dinucleotide phosphate - reduced => 3 Acyl carrier protein + 3 CO2 + Decanoyl-ACP (n-C10:0ACP) + 4 H2O + 8 Nicotinamide adenine dinucleotide phosphate  (cytosol)
   Genes: NODE_25_length_9409_cov_2_460017

2. Fatty acid biosynthesis (n-C12:0)
   Decanoyl-ACP (n-C10:0ACP) + 3 H+ + Malonyl-[acyl-carrier protein] + 2 Nicotinamide adenine dinucleotide phosphate - reduced => Acyl carrier protein + CO2 + Dodecanoyl-ACP (n-C12:0ACP) + H2O + 2 Nicotinamide adenine dinucleotide phosphate  (cytosol)
   Genes: NODE_25_length_9409_cov_2_460017

3. Fatty acid biosynthesis (n-C14:0)
   Dodecanoyl-ACP (n-C12:0ACP) + 3 H+ + Malonyl-[acyl-carrier protein] + 2 Nicotinamide adenine dinucleotide phosphate - reduced => Acyl carrier protein + CO2 + H2O + Myristoyl-ACP (n-C14:0ACP) + 2 Nicotinamide adenine dinucleotide phosphate  (cytosol)
   Genes: NODE_25_length_9409_cov_2_460017

4. Fatty acid biosynthesis (n-C16:0)
   3 H+ + Malonyl-[acyl-carrier protein] + Myristoyl-ACP (n-C14:0ACP) + 2 Nicotinamide adenine dinucleotide phosphate - reduced => Acyl carrier protein + CO2 + H2O + 2 Nicotinamide adenine dinucleotide phosphate + Palmitoyl-ACP (n-C16:0ACP)  (cytosol)
   Genes: NODE_25_length_9409_cov_2_460017

5. Fatty acid biosynthesis (n-C18:0)
   3 H+ + Malonyl-[acyl-carrier protein] + 2 Nicotinamide adenine dinucleotide phosphate - reduced + Palmitoyl-ACP (n-C16:0ACP) => Acyl carrier protein + CO2 + H2O + 2 Nicotinamide adenine dinucleotide phosphate + Octadecanoyl-ACP (n-C18:0ACP)  (cytosol)
   Genes: NODE_25_length_9409_cov_2_460017

6. Fatty acid biosynthesis (n-C18:1)
   2 H+ + Malonyl-[acyl-carrier protein] + Nicotinamide adenine dinucleotide phosphate - reduced + Palmitoyl-ACP (n-C16:0ACP) => Acyl carrier protein + CO2 + H2O + Nicotinamide adenine dinucleotide phosphate + Cis-octadec-11-enoyl-[acyl-carrier protein] (n-C18:1)  (cytosol)
   Genes: NODE_25_length_9409_cov_2_460017

7. KAS HP2
   2 H+ + Malonyl-[acyl-carrier protein] + Nicotinamide adenine dinucleotide phosphate - reduced + Palmitoyl-ACP (n-C16:0ACP) => (R)-3-Hydroxyoctadecanoyl-[acyl-carrier protein] + Acyl carrier protein + CO2 + Nicotinamide adenine dinucleotide phosphate  (cytosol)
   Genes: NODE_25_length_9409_cov_2_460017

8. Fatty acid biosynthesis (n-C16:1)
   2 H+ + Malonyl-[acyl-carrier protein] + Myristoyl-ACP (n-C14:0ACP) + Nicotinamide adenine dinucleotide phosphate - reduced => Acyl carrier protein + CO2 + H2O + Cis-hexadec-9-enoyl-[acyl-carrier protein] (n-C16:1) + Nicotinamide adenine dinucleotide phosphate  (cytosol)
   Genes: NODE_25_length_9409_cov_2_460017

9. KAS HP
   2 H+ + Malonyl-[acyl-carrier protein] + Myristoyl-ACP (n-C14:0ACP) + Nicotinamide adenine dinucleotide phosphate - reduced => R-3-hydroxypalmitoyl-[acyl-carrier protein] + Acyl carrier protein + CO2 + Nicotinamide adenine dinucleotide phosphate  (cytosol)
   Genes: NODE_25_length_9409_cov_2_460017

10. Fatty acid biosynthesis (n-C14:1)
   Dodecanoyl-ACP (n-C12:0ACP) + 2 H+ + Malonyl-[acyl-carrier protein] + Nicotinamide adenine dinucleotide phosphate - reduced => Acyl carrier protein + CO2 + H2O + Nicotinamide adenine dinucleotide phosphate + Cis-tetradec-7-enoyl-[acyl-carrier protein] (n-C14:1)  (cytosol)
   Genes: NODE_25_length_9409_cov_2_460017

11. B-ketoacyl synthetase (octadecanoate), EC 2.3.1.41
   Acetyl-CoA + 23 H+ + 8 Malonyl-CoA + 16 Nicotinamide adenine dinucleotide phosphate - reduced => 8 CO2 + 9 Coenzyme A + 7 H2O + 16 Nicotinamide adenine dinucleotide phosphate + Octadecanoate (n-C18:0)  (cytosol)
   Genes: NODE_50_length_7417_cov_2_324504 or (NODE_25_length_9409_cov_2_460017 and NODE_50_length_7417_cov_2_324504)

12. B-ketoacyl synthetase (n-C18:1)
   Acetyl-CoA + 22 H+ + 8 Malonyl-CoA + 15 Nicotinamide adenine dinucleotide phosphate - reduced => 8 CO2 + 9 Coenzyme A + 7 H2O + 15 Nicotinamide adenine dinucleotide phosphate + Octadecenoate (n-C18:1)  (cytosol)
   Genes: NODE_50_length_7417_cov_2_324504 or (NODE_25_length_9409_cov_2_460017 and NODE_50_length_7417_cov_2_324504)

13. B-ketoacyl synthetase (n-C16:1)
   Acetyl-CoA + 19 H+ + 7 Malonyl-CoA + 13 Nicotinamide adenine dinucleotide phosphate - reduced => 7 CO2 + 8 Coenzyme A + 6 H2O + Hexadecenoate (n-C16:1) + 13 Nicotinamide adenine dinucleotide phosphate  (cytosol)
   Genes: NODE_50_length_7417_cov_2_324504 or (NODE_25_length_9409_cov_2_460017 and NODE_50_length_7417_cov_2_324504)

Genes: NODE_25_length_9409_cov_2_460017, NODE_50_length_7417_cov_2_324504

Subsystem: Fatty acid synthesis